Streptomycin biosynthesis in Lacticaseibacillus rhamnosus
Subsystem of Lactobacillus rhamnosus strain Lrh20 (Tjmoutinho/Lactobacillus), a genome-scale metabolic model of Lacticaseibacillus rhamnosus. It holds 6 reactions and 6 genes.
The model file names no subsystems; reactions are grouped by the subsystem or pathway that their identifiers have in BiGG, VMH, KEGG or MetaCyc, so a group may be only a fragment of its pathway.

reaction | equation | compartment | EC | gene rule | PMID
rxn01997_c: dTDPglucose 4,6-hydro-lyase | dTDPglucose → H2O + dTDP-4-oxo-6-deoxy-D-glucose | cytosol | 4.2.1.46 | 47715_._145_._peg_._2427 | -
rxn02000_c: dTDP-4-dehydro-6-deoxy-D-glucose 3,5-epimerase | dTDP-4-oxo-6-deoxy-D-glucose ⇌ dTDP-4-oxo-L-rhamnose | cytosol | 5.1.3.13 | 47715_._145_._peg_._1899 | -
rxn00883_c: 1D-myo-Inositol 3-phosphate phosphohydrolase | H2O + Inositol 3-phosphate → Phosphate + L-Inositol | cytosol | 3.1.3.25 | 47715_._145_._peg_._324 | -
rxn00879_c: myo-Inositol:NAD+ 2-oxidoreductase | NAD + L-Inositol ⇌ NADH + H+ + 2-Inosose | cytosol | 1.1.1.18 | 47715_._145_._peg_._2128 | -
rxn01593_c: ATP:streptomycin 6-phosphotransferase | ATP + Streptomycin ⇌ ADP + Streptomycin 6-phosphate | cytosol | 2.7.1.72 | 47715_._145_._peg_._225 | -
rxn00216_c: ATP:D-glucose 6-phosphotransferase | ATP + D-Glucose ⇌ ADP + H+ + D-glucose-6-phosphate | cytosol | 2.7.1.1, 2.7.1.2 | 47715_._145_._peg_._1514 | -

Genes: 47715_._145_._peg_._1899, 47715_._145_._peg_._2427, 47715_._145_._peg_._2128, 47715_._145_._peg_._324, 47715_._145_._peg_._225, 47715_._145_._peg_._1514